AGORA2 Escherichia coli KTE80: CoA synthesis
Organism: Escherichia coli KTE80
13 reactions and 11 genes.

reaction | equation | compartment | EC | gene rule | PMID
ATP:Pantothenate 4-Phosphotransferase | ATP + pantetheine <=> ADP + proton + Pantetheine 4-phosphate | cytosol | 2.7.1.33 | 1182687.3.4458_7.peg | -
Phosphopantetheine Adenylyltransferase (Ec 2.7.7.3) | ATP + proton + Pantetheine 4-phosphate => Dephospho-CoA + Diphosphate | cytosol | - | 1182687.3.4048_15.peg | -
Dephospho Coenzyme A Kinase | ATP + Dephospho-CoA => ADP + Coenzyme A + proton | cytosol | 2.7.1.24 | 1182687.3.5128_12.peg | -
2 dehydropantoate formaldehyde lyase 3 methyl 2 oxobutanoate forming | 2-Dehydropantoate <=> 3-methyl-2-oxobutanoate + formaldehyde | cytosol | - | A1UW_RS09490 | -
3-methyl-2-oxobutanoate hydroxymethyltransferase | 3-methyl-2-oxobutanoate + Water + 5,10-Methylenetetrahydrofolate => 2-Dehydropantoate + 5,6,7,8-Tetrahydrofolate | cytosol | 2.1.2.11 | 1182687.3.5158.peg | -
2-dehydropantoate 2-reductase | 2-Dehydropantoate + proton + Nicotinamide adenine dinucleotide phosphate - reduced => Nicotinamide adenine dinucleotide phosphate + (R)-Pantoate | cytosol | 1.1.1.169 | 1182687.3.382.peg | -
pantothenate synthase | beta-alanine + ATP + (R)-Pantoate => AMP + proton + (R)-Pantothenate + Diphosphate | cytosol | 6.3.2.1 | 1182687.3.5157.peg | -
Pantothenate Kinase | ATP + (R)-Pantothenate => D-4-Phosphopantothenate + ADP + proton | cytosol | 2.7.1.33 | 1182687.3.4458_7.peg | -
Phosphopantothenate-Cysteine Ligase | D-4-Phosphopantothenate + ATP + L-cysteine => N-((R)-4-Phosphopantothenoyl)-L-cysteine + AMP + proton + Diphosphate | cytosol | 6.3.2.-, 6.3.2.5 | A1UW_RS11575 | -
Phosphopantothenoylcysteine Decarboxylase | N-((R)-4-Phosphopantothenoyl)-L-cysteine + proton => Carbon dioxide + Pantetheine 4-phosphate | cytosol | 4.1.1.36 | 1182687.3.4053.peg | -
(R)-4-Phosphopantothenate:L-Cysteine Ligase Ec:6.3.2.5 | D-4-Phosphopantothenate + CTP + L-cysteine => N-((R)-4-Phosphopantothenoyl)-L-cysteine + CMP + proton + Diphosphate | cytosol | 6.3.2.5 | 1182687.3.4053.peg | -
acyl-carrier protein synthase | apoprotein + Coenzyme A => acyl carrier protein + proton + adenosine 3,5-bismonophosphate(4-) | cytosol | 2.7.8.7 | A1UW_RS17545 | -
[acyl-carrier-protein] phosphodiesterase | acyl carrier protein + Water => apoprotein + proton + Pantetheine 4-phosphate | cytosol | 3.1.4.14 | A1UW_RS04885 | -